861.5 (emmamglass/PATHGENN): Reactions with no subsystem
Organism: Fusobacterium ulcerans
90 reactions and 126 genes.
Identifiers like llm:llmg_2331 are KEGG genes, often of other species, which seem to stand in for this genome's matching genes.

- NADH + H+ + Oxidized glutathione <=> NAD + 2 GSH in the cytosol. glutathione-disulfide reductase (EC 1.8.1.7), encoded by llm:llmg_2331.
- cellobiose 6-phoshate + H2O <=> beta-D-Glucose + beta-D-Glucose 6-phosphate in the cytosol. 6-Phospho-Beta-D-Glucosyl-(1->4)-D-Glucose 6-Phosphoglucohydrolase (EC 3.2.1.86), encoded by ful:C4N20_08260 or ful:C4N20_06570.
- D-Glucuronyl-N-acetyl-1,3-beta-D-galactosaminylproteoglycan + UDP-N-acetyl-D-galactosamine <=> N-Acetyl-beta-D-galactosaminyl-1,4-beta-D-glucuronyl-N-acetyl-1,3- beta-D-galactosaminylproteoglycan + UDP in the cytosol. Udp-N-Acetyl-D-Galactosamine:D-Glucuronyl-N-Acetyl-1,3-Beta-D-Galactosaminylproteoglycan Beta-1,4-N-Acetylgalactosaminyltransferase (EC 2.4.1.175), encoded by fbl:Fbal_0446 or pmul:DR93_1611 or aym:YM304_30210.
- Adenylylselenate + ATP <=> 3'-Phosphoadenylylselenate + ADP + H+ in the cytosol. ATP:adenylylsulfate 3'-phosphotransferase (EC 2.7.1.25), encoded by min:Minf_1880 or rpd:RPD_1153 or cpat:CLPA_c35200 or rpe:RPE_1761 or chel:AL346_24295 or aoz:HUE56_19560 or pmob:HG718_01310.
- N-Acetyl-beta-D-glucosamine + ATP <=> 2-acetamido-2-deoxy-1-O-phosphonato-alpha-D-glucopyranose + ADP + H+ in the cytosol. ATP:N-acetyl-D-glucosamine 1-phosphotransferase (EC 2.7.1.162), encoded by rva:Rvan_3095 or hhy:Halhy_3401.
- 2 GTP <=> 2 PPi + 2 H+ + cdiGMP in the cytosol. Pled (EC 2.7.7.65), encoded by ddh:Desde_0465 or kst:KSMBR1_1896 or fln:FLA_1421 or twi:Thewi_2388 or mpy:Mpsy_1340 or kol:Kole_0593 or csq:CSCA_1944 or salh:HMF8227_02795 or nap:C3L23_00405 or cpaf:C6V80_04745 or ocy:OSSY52_08920 or hax:BALOs_2501 or top:TOPB45_0471 or mpz:Marpi_0955 or des:DSOUD_1479 or slac:SKTS_23530 or jsv:CNX70_19400 or slac:SKTS_20840 or ful:C4N20_05215 or jal:BZG29_19220 or gtl:EP073_00665.
- cdiGMP + H2O <=> 5'-Phosphoguanylyl(3'->5')guanosine + H+ in the cytosol. Phosphodiesterase (Misleading) (EC 3.1.4.52), encoded by cak:Caul_4493 or cko:CKO_00437 or kna:B0W47_00965 or eal:EAKF1_ch0017 or ksc:CD178_02739 or keu:S101446_02025 or cfar:CI104_13055.
- Adenosine 3-5-bisphosphate + H2O => Phosphate + AMP in the cytosol. 3'(2'),5'-BISPHOSPHATE-NUCLEOTIDASE-RXN (EC 3.1.3.7), encoded by ful:C4N20_15255 or cbn:CbC4_0844 or dat:HRM2_10850 or ful:C4N20_03730 or des:DSOUD_2773 or fva:FV113G1_01130.
- [Protein]-L-serine + UDP-N-acetylglucosamine <=> [Protein]-3-O-(N-acetyl-D-glucosaminyl)-L-serine + UDP in the cytosol. UDP-N-acetyl-D-glucosamine:protein-O-beta-N-acetyl-D-glucosaminyl transferase (EC 2.4.1.255), encoded by app:CAP2UW1_1847 or mfn:Ga0123462_2130.
- H2O + ATP + Selenomethionine <=> Se-Adenosylselenomethionine + Phosphate + PPi + H+ in the cytosol. Atp:L-Selenomethione S-Adenosyltransferase (EC 2.5.1.6), encoded by ful:C4N20_01125.
- kdo2-lipid a + Undecaprenyl phosphate alpha-L-Ara4N <=> alpha-Kdo-(2->4)-alpha-Kdo-(2->6)-[4-P-L-Ara4N]-lipid A + (2Z,6Z,10Z,14Z,18Z,22Z,26Z,30Z,34E,38E)-3,7,11,15,19,23,27,31,35,39,43-undecamethyltetratetraconta-2,6,10,14,18,22,26,30,34,38,42-undecaen-1-yl phosphate in the cytosol. 4-amino-4-deoxy-alpha-L-arabinopyranosyl ditrans,octacis-undecaprenyl phosphate:KDO2-lipid A 4-amino-4-deoxy-alpha-L-arabinopyranosyltransferase (EC 2.4.2.43), encoded by dsa:Desal_2867 or kdi:Krodi_1532 or alm:AO498_13515.
- Lipid IV(A) + Undecaprenyl phosphate alpha-L-Ara4N <=> Lipid IIA + (2Z,6Z,10Z,14Z,18Z,22Z,26Z,30Z,34E,38E)-3,7,11,15,19,23,27,31,35,39,43-undecamethyltetratetraconta-2,6,10,14,18,22,26,30,34,38,42-undecaen-1-yl phosphate in the cytosol. Undecaprenyl Phosphate-Alpha-L-Ara4N Transferase (EC 2.4.2.43), encoded by dsa:Desal_2867 or kdi:Krodi_1532 or alm:AO498_13515.
- kdo2-lipid iva + Undecaprenyl phosphate alpha-L-Ara4N <=> 4'-alpha-L-Ara4N-alpha-KDO-(2->4)-alpha-KDO-(2->6)-lipid IVA + (2Z,6Z,10Z,14Z,18Z,22Z,26Z,30Z,34E,38E)-3,7,11,15,19,23,27,31,35,39,43-undecamethyltetratetraconta-2,6,10,14,18,22,26,30,34,38,42-undecaen-1-yl phosphate in the cytosol. Undecaprenyl Phosphate-Alpha-L-Ara4N Transferase (EC 2.4.2.43), encoded by dsa:Desal_2867 or kdi:Krodi_1532 or alm:AO498_13515.
- (2Z,6Z,10Z,14Z,18Z,22Z,26Z,30Z,34E,38E)-3,7,11,15,19,23,27,31,35,39,43-undecamethyltetratetraconta-2,6,10,14,18,22,26,30,34,38,42-undecaen-1-yl phosphate + UDP-glucose <=> alpha-D-Glucopyranosyl-diphospho-ditrans,octacis-undecaprenol + UMP in the cytosol. UDP-glucose:ditrans,octacis-undecaprenyl-phosphate glucose phosphotransferase (EC 2.7.8.31), encoded by psu:Psesu_2996 or pbor:BSF38_00473 or btho:Btheta7330_02882 or bfs:BF9343_2695 or boa:Bovatus_00228.
- 3 H2O + NADP + H2S <=> Sulfite + NADPH + 5 H+ in the cytosol. Hydrogen Sulfide Nadp Oxidoreductase, encoded by ful:C4N20_11605 or ful:C4N20_11610 or ful:C4N20_11600 or ful:C4N20_08000 or ful:C4N20_08005 or salq:SYNTR_0268 or gme:Gmet_3430 or ful:C4N20_08010.
- H2S2O3 + O-Acetyl-L-serine + trdrd <=> Acetate + H+ + Sulfite + L-Cysteine + trdox in the cytosol. O3-Acetyl-L-serine acetate-lyase (adding hydrogen sulfide) (EC 2.5.1.47, 2.5.1.49), encoded by taz:TREAZ_3199.
- Citrate (pro-3S)-lyase (thiol form) + Acetate + ATP <=> Citrate (pro-3S)-lyase (acetyl form) + AMP + PPi + H+ in the cytosol. Acetate:citrate-(pro-3S)-lyase(thiol-form) ligase (AMP-forming) (EC 6.2.1.22), encoded by ful:C4N20_02765.
- Citrate <=> Acetate + Oxaloacetate in the cytosol. Citrate Oxaloacetate-Lyase (Forming Acetate From The Pro-S Carboxymethyl Group Of Citrate) (EC 4.1.3.6), encoded by ful:C4N20_01130 or ful:C4N20_01135 or ful:C4N20_01140 or ful:C4N20_08405 or ful:C4N20_08400 or ful:C4N20_08395.
- 0.05 L-Tryptophan + 0.5 L-Alanine + 0.25 L-Arginine + 0.5 L-Asparagine + 0.5 L-Aspartate + 0.05 L-Cysteine + 0.25 L-Glutamine + 0.5 L-Glutamate + 0.5 Glycine + 0.05 L-Histidine + 0.5 L-Isoleucine + 0.5 L-Leucine + 0.5 L-Lysine + 0.25 L-Methionine + 0.5 L-Phenylalanine + 0.25 L-Proline + 0.5 L-Serine + 0.5 L-Threonine + 0.25 L-Tyrosine + 0.5 L-Valine + H2O + 20 ATP => Protein biosynthesis + 20 ADP + 20 Phosphate in the cytosol. Protein biosynthesis, no gene assigned.
- 0.4 Protein biosynthesis + 0.15 RNA transcription + 0.05 DNA replication + 0.05 Lipid + 0.2 Cofactor Pool + 20 H2O + 20 ATP => Biomass + 20 ADP + 20 Phosphate in the cytosol. Biomass Reaction, no gene assigned.
- L-2-Amino-4-(hydroxymethylphosphinyl)butanoate + Acetyl-CoA <=> N-Acetylphinothricin + CoA + H+ in the cytosol. acetyl-CoA:phosphinothricin N-acetyltransferase (EC 2.3.1.183), encoded by vcy:IX92_06020.
- 2 H+ + 2 Reducedferredoxin <=> 2 Oxidizedferredoxin + H2 in the cytosol. (FeFe)-hydrogenase (EC 1.12.7.2, 1.12.99.-), encoded by dwd:DSCW_39420 or dalk:DSCA_39340 or fva:FV113G1_17810 or csep:CP523_07965.
- 7 H+ + Selenite + 6 Reducedferredoxin <=> 3 H2O + Selenide + 6 Oxidizedferredoxin in the cytosol. Hydrogen-sulfide:ferredoxin oxidoreductase (EC 1.8.7.1), encoded by ful:C4N20_05420.
- 3 H2O + 3 NADPH + Selenide => 3 NADP + 10 H+ + Selenite in the cytosol. Hydrogen selenide:NADP+ oxidoreductase (EC 1.8.1.2), no gene assigned.
- 2-Oxobutyrate + 2-Hydroxyethyl-ThPP <=> 2-Aceto-2-hydroxybutanoate + TPP in the cytosol. (S)-2-Aceto-2-hydroxybutanoate pyruvate-lyase (carboxylating) (EC 2.2.1.6), encoded by rub:GBA63_11955.
- 2-Hydroxyethyl-ThPP + Pyruvate <=> TPP + (2S)-2-hydroxy-2-methyl-3-oxobutanoate in the cytosol. (S)-2-Acetolactate pyruvate-lyase (carboxylating) (EC 2.2.1.6), encoded by rub:GBA63_11955.
- Pyruvate + 2-Hydroxyethyl-ThPP <=> TPP + ALCTT in the cytosol. 2-Acetolactate pyruvate-lyase (carboxylating) (EC 2.2.1.6), encoded by rub:GBA63_11955.
- dTDPglucose <=> dTDP-galactose in the cytosol. dTDPglucose 4-epimerase (EC 5.1.3.2), encoded by ful:C4N20_09360 or ful:C4N20_01565.
- Lipoamide + H+ + 3-Methyl-2-oxobutanoate => S-(2-Methylpropionyl)-dihydrolipoamide + CO2 in the cytosol. 3-Methyl-2-Oxobutanoate:Lipoamide Oxidoreductase(Decarboxylating And Acceptor-2-Methylpropanoylating) (EC 1.2.4.4), encoded by sta:STHERM_c19760.
- 2-Oxo-3-methylvalerate + H+ + Lipoamide <=> S-(2-Methylbutanoyl)-dihydrolipoamide + CO2 in the cytosol. 2-oxoisovalerate dehydrogenase, putative / 3-methyl-2-oxobutanoate dehydrogenase, putative / branched-chain alpha-keto acid dehydrogenase E1 alpha subunit, putative (EC 1.2.4.4), encoded by sta:STHERM_c19760.
- Vitamin K + NADH + H+ <=> Reduced Vitamin K + NAD in the cytosol. NADH:(quinone-acceptor) oxidoreductase (EC 1.6.5.2), encoded by fva:FV113G1_01850 or dat:HRM2_16600 or bbp:BBPR_1114 or slim:SCL_2206.
- Monocarboxylic acid amide + H2O <=> Carboxylic acid + NH3 in the cytosol. Monocarboxylic acid amide amidohydrolase (EC 3.5.1.4), encoded by lagg:B0E33_10030 or ful:C4N20_07140.
- Glycodeoxycholate + H2O <=> Deoxycholate + Glycine in the cytosol. Glycodeoxycholate amidohydrolase (EC 3.5.1.24), encoded by ful:C4N20_09600.
- Taurodeoxycholate + H2O <=> Taurine + Deoxycholate in the cytosol. Taurodeoxycholate amidohydrolase (EC 3.5.1.24), encoded by ful:C4N20_09600.
- Base Q + tRNA guanine <=> tRNA queuine + Guanine in the cytosol. tRNA-guanine:queuine tRNA-ribosyltransferase (EC 2.4.2.29), encoded by psf:PSE_3210 or ful:C4N20_16300.
- Se-Methylselenocysteine + (5-L-Glutamyl)-peptide <=> 5-L-Glutamyl-Se-methylselenocysteine + Peptide in the cytosol. (5-L-Glutamyl)-Peptide:Se-Methylselenocysteine 5-Glutamyltransferase (EC 2.3.2.2), encoded by ful:C4N20_09780 or ful:C4N20_10035 or ful:C4N20_10040 or ful:C4N20_00880.
- Leukotriene C4 + H2O <=> LTD4 + 2-Aminoglutaric acid in the cytosol. gamma-glutamyltranspeptidase family protein (EC 2.3.2.2), encoded by ful:C4N20_09780 or ful:C4N20_10035 or ful:C4N20_10040 or ful:C4N20_00880.
- 2-Aminoglutaric acid + H+ + L-3-Cyanoalanine => gamma-Glutamyl-3-aminopropiononitrile + H2O + CO2 in the cytosol. Gamma Glutamyl Beta Aminopropiononitrile Amidohydrolase, encoded by ful:C4N20_09780 or ful:C4N20_10035 or ful:C4N20_10040 or ful:C4N20_00880.
- Cobalt-precorrin 6B + 2 S-Adenosyl-L-methionine <=> Cobalt-precorrin 8 + CO2 + 2 S-Adenosyl-homocysteine + H+ in the cytosol. precorrin-6Y C5,15-methyltransferase (decarboxylating) (EC 2.1.1.132), encoded by ful:C4N20_15070 or ful:C4N20_15065.
- Aldoxime <=> R-CN + H2O in the cytosol. Acetaldehyde oxime hydro-lyase (EC 4.99.1.5), encoded by noh:G5V57_16060.
- N-Acetylmuramoyl-Ala + H2O <=> N-Acetyl-D-muramoate + L-Alanine in the cytosol. N-Acetylmuramoyl-Ala amidohydrolase (EC 3.5.1.28), encoded by fnu:FN0164 or ful:C4N20_07305 or srq:SR187_6300 or ful:C4N20_15750.
- ATP + D-Fructose <=> ADP + H+ + D-fructose-6-phosphate in the cytosol. Fructokinase (EC 2.7.1.1, 2.7.1.4), encoded by ful:C4N20_04685.
- tRNA uridine + C15812 + ATP <=> tRNA containing s2U + C15811 + PPi + AMP in the cytosol. [enzyme]-S-sulfanylcysteine:tRNA-uridine sulfurtransferase(ATP-hydrolysing) (EC 2.8.1.4), encoded by ful:C4N20_00640 or ful:C4N20_15515 or rxy:Rxyl_1354 or ful:C4N20_03765.
- Cyanoglycoside + H2O <=> Cyanohydrin + D-Glucose in the cytosol. Cyanoglycoside glucohydrolase (EC 3.2.1.21), encoded by now:GBF35_11770.
- O2 + 4 H+ + 4 Cytochrome c2+ <=> 2 H2O + 4 Cytochrome c3+ in the cytosol. Cytochrome C Oxidase (EC 1.7.2.1, 1.9.3.1), encoded by hhy:Halhy_4875.
- Citrate <=> Isocitrate in the cytosol. Aconitate Hydratase, Glyoxysome (EC 4.2.1.3), encoded by hyf:DTO96_101282.
- beta-Cellobiose <=> D-Glucosyl-D-mannose in the cytosol. Cellobiose 2-epimerase (EC 5.1.3.11), encoded by fbc:FB2170_14788.
- Purine + Ribose 1-phosphate => Nebularine + Phosphate in the cytosol. Purine-Nucleoside:Phosphate Ribosyltransferase (EC 2.4.2.1), encoded by ful:C4N20_07555.
- 2-Dehydro-D-galactonate + NADP <=> 2,5-diketo-D-gluconate + NADPH + H+ in the cytosol. 2-dehydro-L-idonate:NADP+ 5-oxidoreductase (EC 1.1.1.274), encoded by pue:FV140_01070 or scx:AS200_10440.
- 5beta-Cholestane-3alpha,7alpha,26-triol + NAD <=> 3alpha,7alpha-Dihydroxy-5beta-cholestan-26-al + NADH + H+ in the cytosol. rxn03282 (EC 1.1.1.1), encoded by ajo:RZ95_07805.
- 3 Quinolinate + H+ + 5 PRPP => 6 PPi + 13 CO + 3 Nicotinate ribonucleotide in the cytosol. Nicotinate Nucleotide Pyrophosphate Phosphoribosyltransferase Carboxylating, encoded by ful:C4N20_03255.
- H2O + NAD + UDP-glucose => NADH + 4 H+ + UDPglucuronate in the cytosol. Udp Glucose Nad 6 Oxidoreductase, encoded by ful:C4N20_11475.
- N-Acetyl-beta-D-galactosaminyl-(1->4)-beta-D- glucuronosylproteoglycan + UDPglucuronate <=> beta-D-Glucuronosyl-(1->3)-N-acetyl-beta-D-galactosaminyl-(1->4)- beta-D-glucuronosylproteoglycan + UDP in the cytosol. Alpha-D-Glucuronate:N-Acetyl-Beta-D-Galactosaminyl-(1->4)-Beta-D-Glucuronosyl-Proteoglycan 3-Beta-Glucuronosyltransferase (EC 2.4.1.226), encoded by fbl:Fbal_0446 or pmul:DR93_1611 or aym:YM304_30210.
- NAD + 4-(Phosphonooxy)-threonine => NADH + CO2 + 3-Amino-2-oxopropyl phosphate in the cytosol. 4-(phosphonooxy)threonine:NAD oxidoreductase (EC 1.1.1.262), encoded by rhk:Kim5_PC00514.
- tRNA with a 3' cytidine + CTP <=> tRNA with a 3' CC + PPi + H+ in the cytosol. CTP:tRNA cytidylyltransferase (EC 2.7.7.72), encoded by jda:BW727_100661.
- tRNA with a 3' CC + ATP <=> tRNA with a 3' CCA end + PPi + H+ in the cytosol. ATP:tRNA adenylyltransferase (EC 2.7.7.72), encoded by jda:BW727_100661.
- dATP + 0.5 dCTP + TTP + 0.5 dGTP + 4 ATP + H2O => DNA replication + 4 ADP + 4 Phosphate + PPi in the cytosol. DNA replication, no gene assigned.
- 16 NADPH + 15 H+ + Acetoacetyl-ACP + 7 Malonyl-acyl-carrierprotein- => 8 H2O + 16 NADP + 7 CO2 + 7 ACP + Octadecanoyl-ACP in the cytosol. Fatty Acid Biosynthesis (N-C18:0), no gene assigned.
- Octadecanoyl-ACP + H+ + Glycerol-3-phosphate => 1-octadecanoyl-sn-glycerol 3-phosphate + ACP in the cytosol. glycerol-3-phosphate acyltransferase (C18:0) (EC 2.3.1.15), no gene assigned.
- 1-octadecanoyl-sn-glycerol 3-phosphate + 2 H+ + Octadecanoyl-ACP => 1,2-dioctadecanoyl-sn-glycerol 3-phosphate + ACP in the cytosol. 1-octadecanoyl-sn-glycerol 3-phosphate O-acyltransferase (n-C18:0) (EC 2.3.1.51), no gene assigned.
- CTP + 1,2-dioctadecanoyl-sn-glycerol 3-phosphate => CDP-1,2-dioctadecanoylglycerol + PPi + H+ in the cytosol. CDP-diacylglycerol synthetase (n-C18:0) (EC 2.7.7.41), no gene assigned.
- Glycerol-3-phosphate + CDP-1,2-dioctadecanoylglycerol => CMP + Phosphatidylglycerophosphate dioctadecanoyl in the cytosol. Phosphatidylglycerol synthase (n-C18:0) (EC 2.7.8.5), no gene assigned.
- Phosphatidylglycerophosphate dioctadecanoyl + H2O => Phosphatidylglycerol dioctadecanoyl + Phosphate + H+ in the cytosol. phosphatidylglycerol phosphate phosphatase (n-C18:0) (EC 3.1.3.27), no gene assigned.
- 0.005 Phosphatidylglycerophosphate ditetradecanoyl + 0.005 Phosphatidylglycerophosphate dihexadecanoyl + 0.005 Phosphatidylglycerol dioctadecanoyl + 0.005 Diglucosyl-1,2 dipalmitoylglycerol + 0.005 Diglucosyl-1,2 dimyristoylglycerol + 0.005 Monoglucosyl-1,2 dipalmitoylglycerol + 0.005 Monoglucosyl-1,2 dimyristoylglycerol => Lipid in the cytosol. Lipid composition, no gene assigned.
- H2O [extracellular] + 3 Na+ [extracellular] + ATP [cytosol] + 2 K+ [extracellular] => 3 Na+ [cytosol] + ADP [cytosol] + Phosphate [cytosol] + H+ [cytosol] + 2 K+ [cytosol]. Sodium Pump (EC 3.6.3.9, 7.2.2.l), no gene assigned.
- Glycerol-3-phosphate + Myristoyl-ACP => 1-tetradecanoyl-sn-glycerol 3-phosphate + ACP in the cytosol. glycerol-3-phosphate acyltransferase (C14:0) (EC 2.3.1.15), no gene assigned.
- 1-tetradecanoyl-sn-glycerol 3-phosphate + H+ + Myristoyl-ACP => 1,2-ditetradecanoyl-sn-glycerol 3-phosphate + ACP in the cytosol. 1-tetradecanoyl-sn-glycerol 3-phosphate O-acyltransferase (n-C14:0) (EC 2.3.1.51), no gene assigned.
- 1,2-ditetradecanoyl-sn-glycerol 3-phosphate + CTP => PPi + H+ + CDP-1,2-ditetradecanoylglycerol in the cytosol. CDP-diacylglycerol synthetase (n-C14:0) (EC 2.7.7.41), no gene assigned.
- CDP-1,2-ditetradecanoylglycerol + Glycerol-3-phosphate => Phosphatidylglycerophosphate ditetradecanoyl + CMP in the cytosol. Phosphatidylglycerol synthase (n-C14:0) (EC 2.7.8.5), no gene assigned.
- H2O + 1,2-ditetradecanoyl-sn-glycerol 3-phosphate => 1,2-Diacyl-sn-glycerol ditetradecanoyl + Phosphate + H+ in the cytosol. Phosphatidate phosphatase (n-C14:0) (EC 3.1.3.4), no gene assigned.
- UDP-glucose + 1,2-Diacyl-sn-glycerol ditetradecanoyl => UDP + Monoglucosyl-1,2 dimyristoylglycerol in the cytosol. myristoyl-UDP-glucosyltransferase (monoglucosyl), no gene assigned.
- Monoglucosyl-1,2 dimyristoylglycerol + UDP-glucose => Diglucosyl-1,2 dimyristoylglycerol + UDP in the cytosol. myristoyl-UDP-glucosyltransferase (diglucosyl), no gene assigned.
- H2O + AIR => 2 Formate + 4 H+ + 4-Amino-5-phosphomethyl-2-methylpyrimidine in the cytosol. 4-amino-2-methyl-5-phosphomethylpyrimidine synthetase, no gene assigned.
- ATP + Deoxycytidine => H+ + dCMP + dGDP in the cytosol. Deoxycytidine kinase (EC 2.7.1.74), no gene assigned.
- H2O + (2R)-2-azaniumyl-4-{[(2R)-2-azaniumyl-2-carboxylatoethyl]sulfanyl}butanoate => L-Cysteine + L-Homoserine in the cytosol. CYSTATHIONASE-RXN, no gene assigned.
- H+ + Glycerol-3-phosphate + Palmitoyl-CoA => 1-hexadecanoyl-sn-glycerol 3-phosphate + CoA in the cytosol. Glycerol-3-Phosphate: Acyl-Coa Acyltransferase (16:0) (EC 2.3.1.15), no gene assigned.
- Palmitoyl-CoA + 1-hexadecanoyl-sn-glycerol 3-phosphate => CoA + 1,2-dihexadecanoyl-sn-glycerol 3-phosphate in the cytosol. palmitoyl-1-acylglycerol-3-phosphate O-acyltransferase (EC 2.3.1.51), no gene assigned.
- 1,2-dihexadecanoyl-sn-glycerol 3-phosphate + H2O => 1,2-Diacyl-sn-glycerol dihexadecanoyl + Phosphate + H+ in the cytosol. Phosphatidate phosphatase (n-C16:0) (EC 3.1.3.4), no gene assigned.
- UDP-glucose + 1,2-Diacyl-sn-glycerol dihexadecanoyl => UDP + Monoglucosyl-1,2 dipalmitoylglycerol in the cytosol. palmitoyl-UDP-glucosyltransferase (monoglucosyl), no gene assigned.
- Monoglucosyl-1,2 dipalmitoylglycerol + UDP-glucose => Diglucosyl-1,2 dipalmitoylglycerol + UDP in the cytosol. palmitoyl-UDP-glucosyltransferase (diglucosyl), no gene assigned.
- CTP + 1,2-dihexadecanoyl-sn-glycerol 3-phosphate => CDP-1,2-dihexadecanoylglycerol + PPi + H+ in the cytosol. CDP-diacylglycerol synthetase (n-C16:0) (EC 2.7.7.41), no gene assigned.
- Glycerol-3-phosphate + CDP-1,2-dihexadecanoylglycerol => Phosphatidylglycerophosphate dihexadecanoyl + CMP in the cytosol. Phosphatidylglycerol synthase (n-C16:0) (EC 2.7.8.5), no gene assigned.
- ATP + H2CO3 + AIR => ADP + Phosphate + H+ + 5'-Phosphoribosyl-4-carboxy-5-aminoimidazole in the cytosol. NCAIR synthetase and NCAIR mutase, no gene assigned.
- 0.5 CTP + 0.5 UTP + 2 ATP + 0.5 GTP + H2O => RNA transcription + 2 ADP + 2 Phosphate + PPi in the cytosol. RNA transcription, no gene assigned.
- L-Glutamine + Chorismate => Pyruvate + L-Glutamate + H+ + ABEE in the cytosol. para-aminobenzoate synthetase component II, no gene assigned.
- 0.005 Mn2+ + 0.005 BIOT + 0.005 PAN + 0.005 Pyridoxol + 0.005 Folate + 0.005 Nicotinamide + 0.005 ABEE + 0.005 Riboflavin + 0.005 Thiamin + 0.005 Co2+ + 0.005 Mg + 0.005 Na+ + 0.005 Ca2+ + 0.005 Fe2+ + 0.005 K+ + 0.005 Cl- + 0.005 Acetyl-CoA + 0.0005 CoA + 0.0005 FAD + 0.005 NAD + 0.005 NADH + 0.005 NADP + 0.005 NADPH + 0.005 ATP + 0.005 ADP + 0.5 Phosphate + 0.005 PPi + 0.005 GTP + 0.005 GDP => Cofactor Pool in the cytosol. Cofactor Pool, no gene assigned.
- O2 + 2 QH2 => 2 H2O + 2 Q in the cytosol. ubiquinol:O2 oxidoreductase (EC 1.10.3.10, 1.10.3.11), no gene assigned.
- ATP + H2CO3 + Holo-[carboxylase] <=> Carboxybiotin-carboxyl-carrier protein + ADP + Phosphate + H+ in the cytosol. biotin carboxylase (EC 6.3.4.14), encoded by ful:C4N20_09255.
- Acetyl-CoA + Carboxybiotin-carboxyl-carrier protein <=> Malonyl-CoA + Holo-[carboxylase] in the cytosol. Acetyl-Coa Carboxylase (Biotin-Dependent) (EC 6.4.1.2), encoded by ful:C4N20_02750 or ful:C4N20_02755.
- 14 NADPH + Acetyl-CoA + 20 H+ + 7 Malonyl-CoA => 6 H2O + 14 NADP + 8 CoA + 7 CO2 + Palmitate in the cytosol. B-Ketoacyl Synthetase (Palmitate, N-C16:0), no gene assigned.